agita_genomic (mishakula-group/Dechloromonas_agitata_GSM), a genome-scale metabolic model of an organism or community that the file does not name: subsystems with one or two reactions (part 2 of 2)
The model file names no subsystems; reactions are grouped by the subsystem or pathway that their identifiers have in BiGG, VMH, KEGG or MetaCyc, so a group may be only a fragment of its pathway.

- CoA0 [agitata_c] + Benzoyl acetyl-CoA0 [agitata_c] + 0.01 agitata_rxn03796_agitata_c0_agitata_c upper bound [fraction_reaction] <-> Acetyl-CoA0 [agitata_c] + Benzoyl-CoA0 [agitata_c] + H+0 [agitata_c] + 0.01 agitata_rxn03796_agitata_c0_agitata_c lower bound [fraction_reaction]. R05506 (EC 2.3.1.16), encoded by agitata_NZ_KI912532_1_2268105_2269373.
Subsystem: Ethylbenzene degradation

- Acetate0 [agitata_c] + Lactoyl-CoA0 [agitata_c] + 0.01 agitata_rxn03798_agitata_c0_agitata_c upper bound [fraction_reaction] <-> Acetyl-CoA0 [agitata_c] + H+0 [agitata_c] + L-Lactate0 [agitata_c] + 0.01 agitata_rxn03798_agitata_c0_agitata_c lower bound [fraction_reaction]. R05508 (EC 2.8.3.1), encoded by agitata_NZ_KI912532_1_441467_439833.
Subsystem: Styrene degradation

- Acetoacetyl-CoA0 [agitata_c] + 2 H+0 [agitata_c] + NADPH0 [agitata_c] + 0.01 agitata_rxn03861_agitata_c0_agitata_c lower bound [fraction_reaction] -> 3-Hydroxybutanoyl-CoA0 [agitata_c] + NADP0 [agitata_c]. (S)-3-Hydroxybutanoyl-CoA:NADP+ oxidoreductase (EC 1.1.1.36), encoded by agitata_NZ_KI912532_1_2270378_2272243 or agitata_NZ_KI912532_1_268510_267038.
Subsystem: acetyl-CoA fermentation to butanoate II

- Benzamide0 [agitata_c] + H2O0 [agitata_c] + 0.01 agitata_rxn03869_agitata_c0_agitata_c upper bound [fraction_reaction] -> Benzoate0 [agitata_c] + NH30 [agitata_c]. Acylamide aminohydrolase (EC 3.5.1.4), encoded by agitata_NZ_KI912532_1_766202_764763.
- Acetyl-CoA0 [agitata_c] + 3-Hydroxy-5-oxohexanoate0 [agitata_c] + H+0 [agitata_c] + 0.01 agitata_rxn07623_agitata_c0_agitata_c upper bound [fraction_reaction] <-> Acetate0 [agitata_c] + 3-Hydroxy-5-oxohexanoyl-CoA0 [agitata_c] + 0.01 agitata_rxn07623_agitata_c0_agitata_c lower bound [fraction_reaction]. 3-hydroxy-5-oxohexanoyl-CoA:acetate CoA-transferase (EC 2.8.3.1, 2.8.3.8), encoded by agitata_NZ_KI912532_1_441467_439833.
Subsystem: Aminobenzoate degradation

- Crotonyl-CoA0 [agitata_c] + H2O0 [agitata_c] + H+0 [agitata_c] + 0.01 agitata_rxn03874_agitata_c0_agitata_c upper bound [fraction_reaction] <-> 3-Hydroxybutanoyl-CoA0 [agitata_c] + 0.01 agitata_rxn03874_agitata_c0_agitata_c lower bound [fraction_reaction]. R05595 (EC 4.2.1.55), encoded by agitata_NZ_KI912532_1_258952_258188 or agitata_NZ_KI912532_1_673748_674509.
Subsystem: unsaturated, even numbered fatty acid beta-oxidation

- MurAc(oyl-L-Ala-D-gamma-Glu-L-Lys-D-Ala-D-Ala)-diphospho- undecaprenol0 [agitata_c] + UDP-N-acetylglucosamine0 [agitata_c] + 0.01 agitata_UAGPT2_agitata_c upper bound [fraction_reaction] <-> Undecaprenyl-diphospho-N-acetylmuramoyl-(N-acetylglucosamine)-L-alanyl-gamma-D-glutamyl-L-lysyl-D-alanyl-D-alanine0 [agitata_c] + UDP0 [agitata_c] + 0.01 agitata_UAGPT2_agitata_c lower bound [fraction_reaction]. UDP-N-acetyl-D-glucosamine:N-acetyl-alpha-D-muramyl(oyl-L-Ala-gamma-D-Glu-L-Lys-D-Ala-D-Ala)-diphosphoundecaprenol 4-beta-N-acetylglucosaminlytransferase (EC 2.4.1.227), encoded by agitata_NZ_KI912532_1_1688276_1689331.
Subsystem: Peptidoglycan Metabolism

- NAD0 [agitata_c] + 4-(Phosphonooxy)-threonine0 [agitata_c] + 0.01 agitata_rxn03951_agitata_c0_agitata_c upper bound [fraction_reaction] <-> 2-Amino-3-oxo-4-phosphonooxybutyrate0 [agitata_c] + H+0 [agitata_c] + NADH0 [agitata_c] + 0.01 agitata_rxn03951_agitata_c0_agitata_c lower bound [fraction_reaction]. NAD-dependent threonine 4-phosphate dehydrogenase (EC 1.1.1.262), encoded by agitata_NZ_KI912532_1_1454032_1454967.
Subsystem: Vitamin B6 metabolism

- Isoamyl alcohol0 [agitata_c] + NAD0 [agitata_c] + 0.01 agitata_rxn03955_agitata_c0_agitata_c upper bound [fraction_reaction] <-> 3-Methylbutanal0 [agitata_c] + H+0 [agitata_c] + NADH0 [agitata_c] + 0.01 agitata_rxn03955_agitata_c0_agitata_c lower bound [fraction_reaction]. 3-Methylbutanol:NAD(P) oxidoreductase (EC 1.1.1.1), encoded by agitata_NZ_KI912532_1_1578478_1579611.
Subsystem: L-leucine degradation III

- Methylarsonate0 [agitata_c] + 2 GSH0 [agitata_c] + H+0 [agitata_c] + 0.01 agitata_rxn04005_agitata_c0_agitata_c upper bound [fraction_reaction] <-> Methylarsonite0 [agitata_c] + Oxidized glutathione0 [agitata_c] + H2O0 [agitata_c] + 0.01 agitata_rxn04005_agitata_c0_agitata_c lower bound [fraction_reaction]. gluthathione:methylarsonate oxidoreductase (EC 1.20.4.2, 1.97.1.7), encoded by agitata_NZ_KI912532_1_1842137_1842661.
Subsystem: arsenate detoxification I (glutaredoxin)

- Adenosylcobyric acid0 [agitata_c] + (R)-1-Aminopropan-2-yl phosphate0 [agitata_c] + ATP0 [agitata_c] + 0.01 agitata_ADCPS2_agitata_c upper bound [fraction_reaction] -> Adenosyl cobinamide phosphate0 [agitata_c] + ADP0 [agitata_c] + H+0 [agitata_c] + Phosphate0 [agitata_c]. adenosylcobyric acid:(R)-1-aminopropan-2-yl phosphate ligase (EC 6.3.1.10), encoded by agitata_NZ_KI912532_1_705801_706568.
- Adenosylcobyric acid0 [agitata_c] + 1-Aminopropan-2-ol0 [agitata_c] + ATP0 [agitata_c] + 0.01 agitata_ADCPS1_agitata_c upper bound [fraction_reaction] -> Adenosyl cobinamide0 [agitata_c] + ADP0 [agitata_c] + H+0 [agitata_c] + Phosphate0 [agitata_c]. adenosylcobyric acid:(R)-1-aminopropan-2-ol ligase (ADP-forming) (EC 6.3.1.10), encoded by agitata_NZ_KI912532_1_705801_706568.
Subsystem: Vitamins and Cofactor Biosynthesis

- H+0 [agitata_c] + L-Threonine phosphate0 [agitata_c] + 0.01 agitata_THRPD_agitata_c upper bound [fraction_reaction] -> (R)-1-Aminopropan-2-yl phosphate0 [agitata_c] + CO20 [agitata_c]. L-threonine-O-3-phosphate carboxy-lyase (EC 4.1.1.81), encoded by agitata_NZ_KI912532_1_706633_707565.
Subsystem: Vitamin B12 metabolism

- ribose-5-phosphate0 [agitata_c] + Aminofructose 6-phosphate0 [agitata_c] + 0.01 agitata_rxn04443_agitata_c0_agitata_c upper bound [fraction_reaction] <-> Iminoerythrose 4-phosphate0 [agitata_c] + Sedoheptulose7-phosphate0 [agitata_c] + 0.01 agitata_rxn04443_agitata_c0_agitata_c lower bound [fraction_reaction]. sedoheptulose-7-phosphate:D-glyceraldehyde-3-phosphate glycolaldehydetransferase (EC 2.2.1.1), encoded by agitata_NZ_KI912532_1_315123_317075.
- Aminofructose 6-phosphate0 [agitata_c] + alpha-D-Ribose 5-phosphate0 [agitata_c] + 0.01 agitata_rxn15630_agitata_c0_agitata_c upper bound [fraction_reaction] <-> Iminoerythrose 4-phosphate0 [agitata_c] + Sedoheptulose7-phosphate0 [agitata_c] + 0.01 agitata_rxn15630_agitata_c0_agitata_c lower bound [fraction_reaction]. sedoheptulose-7-phosphate:D-glyceraldehyde-3-phosphate glycolaldehydetransferase (EC 2.2.1.1), encoded by agitata_NZ_KI912532_1_315123_317075.
Subsystem: Biosynthesis of ansamycins

- Fluoroacetaldehyde0 [agitata_c] + H2O0 [agitata_c] + NAD0 [agitata_c] + 0.01 agitata_rxn04951_agitata_c0_agitata_c upper bound [fraction_reaction] <-> HFA0 [agitata_c] + 2 H+0 [agitata_c] + NADH0 [agitata_c] + 0.01 agitata_rxn04951_agitata_c0_agitata_c lower bound [fraction_reaction]. fluoroacetaldehyde:NAD+ oxidoreductase (EC 1.2.1.69), encoded by agitata_NZ_KI912532_1_1338042_1336603 or agitata_NZ_KI912532_1_1972433_1970919.
Subsystem: fluoroacetate and fluorothreonine biosynthesis

- S-Adenosyl-L-methionine0 [agitata_c] + UroporphyrinogenIII0 [agitata_c] + 0.01 agitata_rxn05005_agitata_c0_agitata_c upper bound [fraction_reaction] <-> S-Adenosyl-homocysteine0 [agitata_c] + Precorrin 10 [agitata_c] + H+0 [agitata_c] + 0.01 agitata_rxn05005_agitata_c0_agitata_c lower bound [fraction_reaction]. S-adenosyl-L-methionine:uroporphyrinogen-III C-methyltransferase (EC 2.1.1.107), encoded by agitata_NZ_KI912532_1_3582921_3583655.
- S-Adenosyl-L-methionine0 [agitata_c] + Precorrin 10 [agitata_c] + 0.01 agitata_rxn05006_agitata_c0_agitata_c upper bound [fraction_reaction] <-> S-Adenosyl-homocysteine0 [agitata_c] + Precorrin 20 [agitata_c] + 0.01 agitata_rxn05006_agitata_c0_agitata_c lower bound [fraction_reaction]. S-adenosyl-L-methionine:precorrin-1 C-methyltransferase (EC 2.1.1.107), encoded by agitata_NZ_KI912532_1_3582921_3583655.
Subsystem: adenosylcobalamin biosynthesis II (aerobic)

- 4-Aminobutanal0 [agitata_c] + 0.01 agitata_RE0691C_agitata_c upper bound [fraction_reaction] <-> 1-Pyrroline0 [agitata_c] + H2O0 [agitata_c] + 0.01 agitata_RE0691C_agitata_c lower bound [fraction_reaction]. R07408 (EC 2.6.1.82), encoded by agitata_NZ_KI912532_1_2079632_2080759.
Subsystem: UREA CYCLE

- ATP0 [agitata_c] + H2O0 [agitata_c] + Na+0 [agitata_c] + 0.01 agitata_NA1ATPaseh upper bound [fraction_reaction] -> ADP0 [agitata_c] + H+0 [agitata_c] + Na+0 [agitata_e] + Phosphate0 [agitata_c]. Na(+)-transporting ATPase, encoded by agitata_NZ_KI912532_1_1004629_1003229 or agitata_NZ_KI912532_1_1007083_1005554 or agitata_NZ_KI912532_1_1106029_1107603 or agitata_NZ_KI912532_1_1499922_1502405 or agitata_NZ_KI912532_1_2659738_2662398 or agitata_NZ_KI912532_1_3548940_3546922 or agitata_NZ_KI912532_1_953380_950846 or agitata_NZ_KI912532_1_981363_980422.
Subsystem: Transport, chloroplast

- ATP0 [agitata_c] + CoA0 [agitata_c] + Myristic acid0 [agitata_c] + 0.01 agitata_rxn05736_agitata_c0_agitata_c upper bound [fraction_reaction] -> AMP0 [agitata_c] + H+0 [agitata_c] + PPi0 [agitata_c] + Myristoyl-CoA0 [agitata_c]. acyl-coenzyme A ligase (EC 6.2.1.3), encoded by agitata_NZ_KI912532_1_2278586_2280244 or agitata_NZ_KI912532_1_615450_613840.
Subsystem: long-chain fatty acid activation

- H20 + NAD0 -> H+0 + NADH0 in the agitata_c. Hydrogen:NAD+ oxidoreductase (EC 1.12.1.2), encoded by agitata_NZ_KI912532_1_1936766_1938547 and agitata_NZ_KI912532_1_1939926_1941341. Closed in the default model.
Subsystem: Energy Metabolism

- L-Alanine0 [agitata_c] + ATP0 [agitata_c] + tRNA(Ala)0 [agitata_c] + 0.01 agitata_rxn06300_agitata_c0_agitata_c upper bound [fraction_reaction] <-> AMP0 [agitata_c] + L-Alanyl-tRNA0 [agitata_c] + H+0 [agitata_c] + PPi0 [agitata_c] + 0.01 agitata_rxn06300_agitata_c0_agitata_c lower bound [fraction_reaction]. L-Alanine:tRNA(Ala) ligase (AMP-forming) (EC 6.1.1.7), encoded by agitata_NZ_KI912532_1_3619108_3616496.
Subsystem: Aminoacyl-tRNA biosynthesis

- L-Aspartate0 [agitata_c] + ATP0 [agitata_c] + tRNA(Asn)0 [agitata_c] + 0.01 agitata_ASPTRS_Asn_agitata_c upper bound [fraction_reaction] -> AMP0 [agitata_c] + Asp-tRNA(Asn)0 [agitata_c] + H+0 [agitata_c] + PPi0 [agitata_c]. L-Aspartate:tRNAAsn ligase (AMP-forming) (EC 6.1.1.23), encoded by agitata_NZ_KI912532_1_1622980_1621217.
Subsystem: tRNA Metabolism

- Plasmenylethanolamine0 [agitata_c] + H2O0 [agitata_c] + 0.01 agitata_rxn07256_agitata_c0_agitata_c upper bound [fraction_reaction] <-> Carboxylic acid0 [agitata_c] + 1-Alkenylglycerophosphoethanolamine0 [agitata_c] + H+0 [agitata_c] + 0.01 agitata_rxn07256_agitata_c0_agitata_c lower bound [fraction_reaction]. Plasmenylethanolamine 2-acylhydrolase (EC 3.1.1.4), encoded by agitata_NZ_KI912532_1_2505450_2504419.
Subsystem: Ether lipid metabolism

- 5-Fluoromuconolactone0 [agitata_c] + H2O0 [agitata_c] + 0.01 agitata_rxn07908_agitata_c0_agitata_c upper bound [fraction_reaction] <-> F-0 [agitata_c] + Maleylacetate0 [agitata_c] + 2 H+0 [agitata_c] + 0.01 agitata_rxn07908_agitata_c0_agitata_c lower bound [fraction_reaction]. 5-fluoromuconolactone lactonohydrolase (EC 3.1.1.45), encoded by agitata_NZ_KI912532_1_667657_666794.
- 4-Fluoromuconolactone0 [agitata_c] + H2O0 [agitata_c] + 0.01 agitata_rxn07909_agitata_c0_agitata_c upper bound [fraction_reaction] <-> F-0 [agitata_c] + Maleylacetate0 [agitata_c] + 2 H+0 [agitata_c] + 0.01 agitata_rxn07909_agitata_c0_agitata_c lower bound [fraction_reaction]. 4-fluoromuconolactone lactonohydrolase (EC 3.1.1.45), encoded by agitata_NZ_KI912532_1_667657_666794.
Subsystem: Fluorobenzoate degradation

- ACP0 [agitata_c] + ATP0 [agitata_c] + Decanoate0 [agitata_c] + 0.01 agitata_AACPS8_agitata_c upper bound [fraction_reaction] -> AMP0 [agitata_c] + Decanoyl-ACP0 [agitata_c] + H+0 [agitata_c] + PPi0 [agitata_c]. acyl-[acyl-carrier-protein] synthetase  (n-C10:0) (EC 6.2.1.20), encoded by agitata_NZ_KI912532_1_588056_586215.
Subsystem: 9-decynoate biosynthesis

- 2-Demethylmenaquinol 80 [agitata_c] + S-Adenosyl-L-methionine0 [agitata_c] + 0.01 agitata_AMMQLT8_agitata_c upper bound [fraction_reaction] -> S-Adenosyl-homocysteine0 [agitata_c] + H+0 [agitata_c] + Menaquinol 80 [agitata_c]. ADOMET-DMK-METHYLTRANSFER-RXN.c (EC 2.1.1.163), encoded by agitata_NZ_KI912532_1_1001375_1002097.
Subsystem: superpathway of chorismate metabolism

- L-Aspartate0 [agitata_c] + Fumarate0 [agitata_c] + 0.01 agitata_rxn08168_agitata_c0_agitata_c upper bound [fraction_reaction] -> H+0 [agitata_c] + Iminoaspartate0 [agitata_c] + Succinate0 [agitata_c]. L-aspartate : fumarate oxidoreductase (deaminating) (EC 1.4.3.16), encoded by agitata_NZ_KI912532_1_2236645_2238426 or agitata_NZ_KI912532_1_2704821_2703274.
Subsystem: NAD de novo biosynthesis IV (anaerobic)

- S-Dihydroorotate0 [agitata_c] + Ubiquinone-80 [agitata_c] + 0.01 agitata_rxn08335_agitata_c0_agitata_c upper bound [fraction_reaction] -> Orotate0 [agitata_c] + Ubiquinol-80 [agitata_c]. (S)-dihydroorotate:quinone oxidoreductase (EC 1.3.5.2), encoded by agitata_NZ_KI912532_1_3387111_3388130.
Subsystem: superpathway of histidine, purine, and pyrimidine biosynthesis

- ATP0 [agitata_c] + CoA0 [agitata_c] + ddca0 [agitata_c] + 0.01 agitata_rxn09452_agitata_c0_agitata_c upper bound [fraction_reaction] -> AMP0 [agitata_c] + Lauroyl-CoA0 [agitata_c] + H+0 [agitata_c] + PPi0 [agitata_c]. acyl-coenzyme A ligase (EC 6.2.1.3), encoded by agitata_NZ_KI912532_1_2278586_2280244 or agitata_NZ_KI912532_1_615450_613840.
- H+0 + NADH0 + (2E)-Hexadecenoyl-[acp]0 -> Palmitoyl-ACP0 + NAD0 in the agitata_c. trans hexadecenoyl-[acp] reductase (EC 1.3.1.9), encoded by agitata_NZ_KI912532_1_1936474_1935722 or agitata_NZ_KI912532_1_2784610_2785392. Closed in the default model.
Subsystem: superpathway of fatty acid biosynthesis II (plant)

- H+0 [agitata_c] + NADPH0 [agitata_c] + (2E)-Hexadecenoyl-[acp]0 [agitata_c] + 0.01 agitata_rxn08393_agitata_c0_agitata_c upper bound [fraction_reaction] -> Palmitoyl-ACP0 [agitata_c] + NADP0 [agitata_c]. trans hexadecenoyl-[acp] reductase (NADPH, B-specific) (EC 1.3.1.10, 1.3.1.104, 1.3.1.39), encoded by agitata_NZ_KI912532_1_2784610_2785392.
Subsystem: palmitate biosynthesis I (animals and fungi)

- Lauroyl-CoA0 [agitata_c] + H2O0 [agitata_c] + 0.01 agitata_rxn08440_agitata_c0_agitata_c upper bound [fraction_reaction] -> CoA0 [agitata_c] + ddca0 [agitata_c] + H+0 [agitata_c]. lauroyl-CoA hydrolase (EC 3.1.2.2), no gene assigned.
Subsystem: sporopollenin precursors biosynthesis

- 2-Aceto-2-hydroxybutanoate0 [agitata_c] + H+0 [agitata_c] + NADPH0 [agitata_c] + 0.01 agitata_rxn08764_agitata_c0_agitata_c upper bound [fraction_reaction] <-> 2,3-Dihydroxy-3-methylvalerate0 [agitata_c] + NADP0 [agitata_c] + 0.01 agitata_rxn08764_agitata_c0_agitata_c lower bound [fraction_reaction]. ketol-acid reductoisomerase (2-Acetolactate) (EC 1.1.1.86, 1.1.1.89), encoded by agitata_NZ_KI912532_1_3444052_3443039.
- (R)-2,3-Dihydroxy-3-methylbutanoate0 [agitata_c] + NADP0 [agitata_c] + 0.01 agitata_rxn15466_agitata_c0_agitata_c upper bound [fraction_reaction] <-> (S)-2-Acetolactate0 [agitata_c] + H+0 [agitata_c] + NADPH0 [agitata_c] + 0.01 agitata_rxn15466_agitata_c0_agitata_c lower bound [fraction_reaction]. (R)-2,3-Dihydroxy-3-methylbutanoate:NADP+ oxidoreductase (isomerizing) (EC 1.1.1.86, 1.1.1.89), encoded by agitata_NZ_KI912532_1_3444052_3443039.
Subsystem: superpathway of branched chain amino acid biosynthesis

- L-Malate0 [agitata_c] + Ubiquinone-80 [agitata_c] + 0.01 agitata_rxn08900_agitata_c0_agitata_c upper bound [fraction_reaction] -> Oxaloacetate0 [agitata_c] + Ubiquinol-80 [agitata_c]. FAD-dependent malate dehydrogenase (EC 1.1.5.4, 1.1.3.3), no gene assigned.
Subsystem: TCA cycle VII (acetate-producers)

- H+0 [agitata_c] + NADH0 [agitata_c] + Ubiquinone-80 [agitata_c] + 0.01 agitata_rxn08975_agitata_c0_agitata_c upper bound [fraction_reaction] -> NAD0 [agitata_c] + Ubiquinol-80 [agitata_c]. dihydronicotinamide adenine dinucleotide-coenzyme Q reductase (EC 7.1.1.2, 1.6.5.3), encoded by agitata_NZ_KI912532_1_1668323_1666776.
- Ubiquinone-80 [agitata_c] + Succinate0 [agitata_c] + 0.01 agitata_SUCDi_agitata_c upper bound [fraction_reaction] -> Fumarate0 [agitata_c] + Ubiquinol-80 [agitata_c]. fumarate reductase complex (i.e. FRD, involved in anaerobic respiration, repressed in aerobic respiration) (EC 1.3.5.1), encoded by agitata_NZ_KI912532_1_2236645_2238426 or agitata_NZ_KI912532_1_2238457_2239143 or agitata_NZ_KI912532_1_3283462_3284115 or agitata_NZ_KI912532_1_3284198_3286096.
Subsystem: aerobic respiration I (cytochrome c)

- Propionyl-CoA0 [agitata_c] + Succinate0 [agitata_c] + 0.01 agitata_rxn09174_agitata_c0_agitata_c upper bound [fraction_reaction] <-> Propionate0 [agitata_c] + Succinyl-CoA0 [agitata_c] + 0.01 agitata_rxn09174_agitata_c0_agitata_c lower bound [fraction_reaction]. RXN0-268.c (EC 2.8.3.27), encoded by agitata_NZ_KI912532_1_2319386_2317923.
Subsystem: pyruvate fermentation to propanoate I

- ATP0 [agitata_c] + CoA0 [agitata_c] + Decanoate0 [agitata_c] + 0.01 agitata_rxn09453_agitata_c0_agitata_c upper bound [fraction_reaction] -> AMP0 [agitata_c] + Decanoyl-CoA0 [agitata_c] + H+0 [agitata_c] + PPi0 [agitata_c]. RXN-13614.c (EC 6.2.1.3), encoded by agitata_NZ_KI912532_1_2278586_2280244 or agitata_NZ_KI912532_1_615450_613840.
Subsystem: fatty acid salvage

- H2O0 [agitata_c] + Indoleacetaldehyde0 [agitata_c] + NADP0 [agitata_c] + 0.01 agitata_rxn09882_agitata_c0_agitata_c upper bound [fraction_reaction] -> 2 H+0 [agitata_c] + Indoleacetate0 [agitata_c] + NADPH0 [agitata_c]. RXN-5581.c.metaexp.NADP_NADPH (EC 1.2.1.5), encoded by agitata_NZ_KI912532_1_1338042_1336594 or agitata_NZ_KI912532_1_1972421_1970919.
Subsystem: L-tryptophan degradation V (side chain pathway)

- CoA0 [agitata_c] + ACTN0 [agitata_c] + NAD0 [agitata_c] + 0.01 agitata_rxn09953_agitata_c0_agitata_c upper bound [fraction_reaction] -> Acetaldehyde0 [agitata_c] + Acetyl-CoA0 [agitata_c] + H+0 [agitata_c] + NADH0 [agitata_c]. acetyl-CoA:acetoin O-acetyltransferase (EC 2.3.1.190), encoded by agitata_NZ_KI912532_1_1383531_1382638 and agitata_NZ_KI912532_1_1384492_1383563.
Subsystem: acetoin degradation

- Farnesyldiphosphate0 [agitata_c] + 7 Isopentenyldiphosphate0 [agitata_c] + 0.01 agitata_DPPS_agitata_c upper bound [fraction_reaction] -> all trans Decaprenyl diphosphate0 [agitata_c] + 7 H+0 [agitata_c] + 7 PPi0 [agitata_c]. (2E,6E)-farnesyl-diphosphate:isopentenyl-diphosphate farnesyltranstransferase (adding 7 isopentenyl units) (EC 2.5.1.91), no gene assigned.
Subsystem: Polyprenyl Metabolism

- H+0 [agitata_c] + L-Malate0 [agitata_c] + 0.01 agitata_rxn11132_agitata_c0_agitata_c upper bound [fraction_reaction] -> CO20 [agitata_c] + L-Lactate0 [agitata_c]. malolactic enzyme (EC 4.1.1.101), encoded by agitata_NZ_KI912532_1_1171643_1172845 or agitata_NZ_KI912532_1_247539_246334.
Subsystem: L-malate degradation I

- NAD0 [agitata_c] + 4-(Phosphonooxy)-threonine0 [agitata_c] + 0.01 agitata_rxn11663_agitata_c0_agitata_c upper bound [fraction_reaction] -> CO20 [agitata_c] + 3-Amino-2-oxopropyl phosphate0 [agitata_c] + NADH0 [agitata_c]. 4-(phosphonooxy)threonine:NAD oxidoreductase (EC 1.1.1.262), encoded by agitata_NZ_KI912532_1_1454032_1454967.
Subsystem: superpathway of pyridoxal 5'-phosphate biosynthesis and salvage

- 9is-Retinal0 [agitata_c] + H2O0 [agitata_c] + NAD0 [agitata_c] + 0.01 agitata_rxn11896_agitata_c0_agitata_c upper bound [fraction_reaction] <-> 9is-Retinoic acid0 [agitata_c] + 2 H+0 [agitata_c] + NADH0 [agitata_c] + 0.01 agitata_rxn11896_agitata_c0_agitata_c lower bound [fraction_reaction]. retinal:NAD+ oxidoreductase (EC 1.2.1.36), encoded by agitata_NZ_KI912532_1_1338042_1336603 or agitata_NZ_KI912532_1_1972421_1970919.
Subsystem: Retinol metabolism

- Glucose-1-phosphate0 [agitata_c] + 0.01 agitata_rxn12204_agitata_c0_agitata_c upper bound [fraction_reaction] <-> beta-D-Glucose 6-phosphate0 [agitata_c] + 0.01 agitata_rxn12204_agitata_c0_agitata_c lower bound [fraction_reaction]. alpha-D-glucose 1,6-phosphomutase (EC 5.4.2.2, 2.7.5.1), encoded by agitata_NZ_KI912532_1_3613398_3614762.
Subsystem: Streptomycin biosynthesis

- Nitrate0 + Ubiquinol-80 -> H2O0 + Nitrite0 + Ubiquinone-80 in the agitata_c. NarA (EC 1.7.5.1), encoded by agitata_NZ_KI912532_1_1134150_1132642 and agitata_NZ_KI912532_1_1137936_1134244. Closed in the default model.
Subsystem: nitrate reduction I (denitrification)

- 4-phosphopantothenate0 [agitata_c] + ATP0 [agitata_c] + L-Cysteine0 [agitata_c] + 0.01 agitata_PPNCL3_agitata_c upper bound [fraction_reaction] -> (R)-4'-Phosphopantothenoyl-Lysteine0 [agitata_c] + AMP0 [agitata_c] + 2 H+0 [agitata_c] + PPi0 [agitata_c]. (R)-4'-Phosphopantothenate:L-cysteine ligase (EC 6.3.2.5), encoded by agitata_NZ_KI912532_1_3503578_3502409.
Subsystem: CoA Biosynthesis

- L-Methionine0 [agitata_c] + 0.01 agitata_rxn14359_agitata_c0_agitata_c upper bound [fraction_reaction] <-> MTTL0 [agitata_c] + 2-Aminobut-2-enoate0 [agitata_c] + 0.01 agitata_rxn14359_agitata_c0_agitata_c lower bound [fraction_reaction]. L-methionine methanethiol-lyase (EC 4.4.1.11), encoded by agitata_NZ_KI912532_1_3148536_3149792 or agitata_NZ_KI912532_1_89993_88911.
Subsystem: L-methionine degradation II

- (S)-Propane-1,2-diol0 [agitata_c] + NAD0 [agitata_c] + 0.01 agitata_rxn15317_agitata_c0_agitata_c upper bound [fraction_reaction] <-> H+0 [agitata_c] + L-Lactaldehyde0 [agitata_c] + NADH0 [agitata_c] + 0.01 agitata_rxn15317_agitata_c0_agitata_c lower bound [fraction_reaction]. (S)-Propane-1,2-diol:NAD+ oxidoreductase (EC 1.1.1.77), encoded by agitata_NZ_KI912532_1_1578442_1579611.
Subsystem: superpathway of fucose and rhamnose degradation

- Methanophenazine0 [agitata_c] + H20 [agitata_c] + 0.01 agitata_rxn15961_agitata_c0_agitata_c upper bound [fraction_reaction] -> Dihydromethanophenazine0 [agitata_c]. hydrogen:2-(2,3-dihydropentaprenyloxy)phenazine oxidoreductase (EC 1.12.98.3), encoded by agitata_NZ_KI912532_1_1147094_1148803 or agitata_NZ_KI912532_1_1157313_1158722.
Subsystem: coenzyme B/coenzyme M regeneration I (methanophenazine-dependent)

- H2O0 [agitata_c] + NAD0 [agitata_c] + octanal0 [agitata_c] + 0.01 agitata_rxn19124_agitata_c0_agitata_c upper bound [fraction_reaction] <-> 2 H+0 [agitata_c] + NADH0 [agitata_c] + octanoate0 [agitata_c] + 0.01 agitata_rxn19124_agitata_c0_agitata_c lower bound [fraction_reaction]. fatty aldehyde dehydrogenase (EC 1.2.1.3, 1.1.1.70), encoded by agitata_NZ_KI912532_1_1338042_1336603 or agitata_NZ_KI912532_1_1972421_1970919.
Subsystem: octane oxidation

- ethylphosphate0 [agitata_c] + H2O0 [agitata_c] + 0.01 agitata_rxn25123_agitata_c0_agitata_c upper bound [fraction_reaction] -> Ethanol0 [agitata_c] + Phosphate0 [agitata_c]. alkaline phosphatase (EC 3.1.3.2, 3.1.3.1), encoded by agitata_NZ_KI912532_1_2383182_2383916.
Subsystem: diethylphosphate degradation

- ThiI-Lysteine0 [agitata_c] + L-Cysteine0 [agitata_c] + 0.01 agitata_rxn25837_agitata_c0_agitata_c upper bound [fraction_reaction] -> L-Alanine0 [agitata_c] + ThiI-S-sulfanylcysteine0 [agitata_c]. RXN-9787.c (EC 2.8.1.7), encoded by agitata_NZ_KI912532_1_2615922_2617052 or agitata_NZ_KI912532_1_2617102_2618310.
Subsystem: thiazole component of thiamine diphosphate biosynthesis I

- Adenylated-ThiS-Proteins0 [agitata_c] + ThiI-S-sulfanylcysteine0 [agitata_c] + 2 Reducedferredoxin0 [agitata_c] + 0.01 agitata_rxn25838_agitata_c0_agitata_c upper bound [fraction_reaction] -> AMP0 [agitata_c] + ThiI-Lysteine0 [agitata_c] + Thiocarboxyadenylated-ThiS-Proteins0 [agitata_c] + 2 Oxidizedferredoxin0 [agitata_c]. RXN-9788.c (EC 2.8.1.7), encoded by agitata_NZ_KI912532_1_2615922_2617052 or agitata_NZ_KI912532_1_2617102_2618310.
Subsystem: thiazole biosynthesis I (facultative anaerobic bacteria)

- Thiocarboxyadenylated-ThiS-Proteins0 [agitata_c] + Iminoglycine0 [agitata_c] + 1-deoxy-D-xylulose5-phosphate0 [agitata_c] + 0.01 agitata_rxn27289_agitata_c0_agitata_c upper bound [fraction_reaction] -> 2-[(2R,5Z)-2-Carboxy-4-methylthiazol-5(2H)-ylidene]ethyl phosphate0 [agitata_c] + Thi-S0 [agitata_c] + 2 H2O0 [agitata_c]. thiazole synthase (EC 2.8.1.10), encoded by agitata_NZ_KI912532_1_1247631_1248395.
- ATP0 [agitata_c] + Thi-S0 [agitata_c] + 0.01 agitata_rxn25839_agitata_c0_agitata_c upper bound [fraction_reaction] -> Adenylated-ThiS-Proteins0 [agitata_c] + PPi0 [agitata_c]. ATP:[ThiS] adenylyltransferase (EC 2.7.7.73), encoded by agitata_NZ_KI912532_1_1532782_1532042.
Subsystem: thiazole biosynthesis II (aerobic bacteria)

- 2-C-methyl-D-erythritol2-4yclodiphosphate0 [agitata_c] + 2 Reducedferredoxin0 [agitata_c] + 2 H+0 [agitata_c] + 0.01 agitata_rxn26477_agitata_c0_agitata_c lower bound [fraction_reaction] -> 2 Oxidizedferredoxin0 [agitata_c] + 1-Hydroxy-2-methyl-2-butenyl 4-diphosphate0 [agitata_c] + H2O0 [agitata_c]. (E)-4-hydroxy-3-methylbut-2-enyl-diphosphate synthase (EC 1.17.7.3), encoded by agitata_NZ_KI912532_1_2135620_2136846.
Subsystem: methylerythritol phosphate pathway II

- H+0 [agitata_e] + NADH0 [agitata_c] + NADP0 [agitata_c] + 0.01 agitata_rxn27378_c0 upper bound [fraction_reaction] -> H+0 [agitata_c] + NAD0 [agitata_c] + NADPH0 [agitata_c]. TRANS-RXN0-277.cp (EC 7.1.1.1, 1.6.1.5), encoded by agitata_NZ_KI912532_1_3496140_3497243 and agitata_NZ_KI912532_1_3497563_3498909.
Subsystem: NAD phosphorylation and dephosphorylation

- H+0 [agitata_c] + Malonyl-acylarrierprotein-0 [agitata_c] + 0.01 agitata_rxn27984_agitata_c0_agitata_c upper bound [fraction_reaction] -> Acetyl-ACP0 [agitata_c] + CO20 [agitata_c]. MALONYL-ACPDECARBOX-RXN.d (EC 2.3.1.179, 2.3.1.41), encoded by agitata_NZ_KI912532_1_2701574_2702806 or agitata_NZ_KI912532_1_937636_936392.
Subsystem: superpathway of fatty acid biosynthesis initiation (E. coli)

- 5'-Deoxyadenosine0 [agitata_c] + Phosphate0 [agitata_c] + 0.01 agitata_rxn39250_agitata_c0_agitata_c upper bound [fraction_reaction] -> Adenine0 [agitata_c] + 5-Deoxyribose-1-phosphate0 [agitata_c]. 5-deoxyadenosine phosphorylase (EC 2.4.2.28), encoded by agitata_NZ_KI912532_1_2317037_2317753.
Subsystem: 5'-deoxyadenosine degradation I

- S-Adenosyl-L-methionine0 [agitata_c] + AIR0 [agitata_c] + NADH0 [agitata_c] + 0.01 agitata_rxn41668_agitata_c0_agitata_c upper bound [fraction_reaction] -> 5-hydroxybenzimidazole0 [agitata_c] + 5'-Deoxyadenosine0 [agitata_c] + Formate0 [agitata_c] + H+0 [agitata_c] + L-Methionine0 [agitata_c] + NAD0 [agitata_c] + NH30 [agitata_c] + Phosphate0 [agitata_c]. 5-hydroxybenzimidazole synthase (EC 4.1.99.23), encoded by agitata_NZ_KI912532_1_1194385_1196298.
Subsystem: 5,6-dimethylbenzimidazole biosynthesis II (anaerobic)

- CoM-S-S-CoB0 [agitata_c] + 2 Oxidizedferredoxin0 [agitata_c] + 2 H20 [agitata_c] + 0.01 agitata_rxn42401_agitata_c0_agitata_c lower bound [fraction_reaction] -> HTP0 [agitata_c] + CoM0 [agitata_c] + 2 Reducedferredoxin0 [agitata_c] + H+0 [agitata_c]. H2:CoB-CoM heterodisulfide,ferredoxin reductase (EC 1.8.98.5), encoded by agitata_NZ_KI912532_1_1939923_1941335.
Subsystem: coenzyme B/coenzyme M regeneration IV (H2-dependent)

- 2-Oxoglutarate0 [agitata_c] + L-Lysine0 [agitata_c] + 0.01 agitata_rxn00317_agitata_c0_agitata_c upper bound [fraction_reaction] <-> 2-Aminoadipate 6-semialdehyde0 [agitata_c] + L-Glutamate0 [agitata_c] + 0.01 agitata_rxn00317_agitata_c0_agitata_c lower bound [fraction_reaction]. L-Lysine:2-oxoglutarate 6-aminotransferase (EC 2.6.1.36), no gene assigned.
Subsystem: L-lysine degradation VI

- ADP-L-glycero-D-manno-heptose0 [agitata_c] + kdo2-lipid a0 [agitata_c] + 0.01 agitata_rxn08710_agitata_c0_agitata_c upper bound [fraction_reaction] -> ADP0 [agitata_c] + heptosyl-kdo2-lipidA0 [agitata_c]. RXN0-5118.c, no gene assigned.
Subsystem: Lipid A-core biosynthesis (E. coli K-12)

- Glycerol-3-phosphate0 [agitata_c] + strcoa0 [agitata_c] + 0.01 agitata_rxn10204_agitata_c0_agitata_c upper bound [fraction_reaction] -> 1-octadecanoyl-sn-glycerol 3-phosphate0 [agitata_c] + CoA0 [agitata_c]. acyl-CoA:sn-glycerol-3-phosphate 1-O-acyltransferase (EC 2.3.1.15), no gene assigned.
Subsystem: superpathway of phospholipid biosynthesis I (bacteria)

- 2-Oxoglutarate0 [agitata_c] + D-Alanine0 [agitata_c] + 0.01 agitata_ALATA_D_agitata_c upper bound [fraction_reaction] <-> D-Glutamate0 [agitata_c] + Pyruvate0 [agitata_c] + 0.01 agitata_ALATA_D_agitata_c lower bound [fraction_reaction]. D-Alanine:2-oxoglutarate aminotransferase (EC 2.6.1.21, 2.6.1.10), no gene assigned.
Subsystem: Stickland Reaction

- HCN0 [agitata_c] + Mercaptopyruvate0 [agitata_c] + 0.01 agitata_rxn02230_agitata_c0_agitata_c upper bound [fraction_reaction] <-> H+0 [agitata_c] + Pyruvate0 [agitata_c] + Thiocyanate0 [agitata_c] + 0.01 agitata_rxn02230_agitata_c0_agitata_c lower bound [fraction_reaction]. 3-mercaptopyruvate:cyanide sulfurtransferase (EC 2.8.1.2), no gene assigned.
Subsystem: L-cysteine degradation III

- 6-(2-Amino-2arboxyethyl)-7,8-dioxo-1,2,3,4,7,8-hexahydroquinoline-2,4-dicarboxylic acid [album_c] + 0.01 album_rxn11680_album_c upper bound [fraction_reaction] + 3 O2-e [album_c] -> H-e [album_c] + 2 H2O-e [album_c] + 2 H2O2 [album_c] + Pyrroloquinoline-quinone [album_c]. 6-(2-Amino-2-carboxyethyl)-7,8-dioxo-7,8-dihydroquinoline-2,4-dicarboxylate:oxygen oxidoreductase (cyclizing) (EC 1.3.3.11), encoded by album_Malb_1156.
Subsystem: pyrroloquinoline quinone biosynthesis

- 0.01 album_rxn00250_album_c upper bound [fraction_reaction] + ATP [album_c] + Pyruvate [album_c] + H2CO3 [album_c] -> H-e [album_c] + ADP [album_c] + Phosphate-e [album_c] + Oxaloacetate [album_c]. Pyruvate:carbon-dioxide ligase (ADP-forming) (EC 6.4.1.1), encoded by album_Malb_2167 and album_Malb_2853.
Subsystem: TCA cycle

- Hydroxylamine [album_c] + 0.01 album_rxn00570_album_c upper bound [fraction_reaction] + H2O-e [album_c] + 4 Cytochrome3 [album_c] -> 5 H-e [album_c] + Nitrite [album_c] + 4 Cytochrome2 [album_c]. Hydroxylamine:oxygen oxidoreductase (EC 1.7.3.4, 1.7.3.6), encoded by album_Malb_1992.
Subsystem: ammonia oxidation I (aerobic)